# Biosynthesis of cofactors - Limnohabitans sp. MORI2
KEGG pathway limm01240
Organism: Limnohabitans sp. MORI2 (Prokaryotes > Bacteria > Betaproteobacteria > Limnohabitans)
Projected from a reference pathway through KEGG orthologs, so not all of it need apply to this organism.
Only part of this genome's gene assignments is listed here.
Class: Pathway map

Heme biosynthesis, plants and bacteria, glutamate => heme (module M00121, complete in this genome):
Step 1: L-Glutamate => L-Glutamyl-tRNA(Glu). tRNA(Glu) + L-Glutamate + ATP <=> L-Glutamyl-tRNA(Glu) + Diphosphate + AMP (R05578, EC 6.1.1.17). Catalysed by glutamyl-tRNA synthetase: gltX (LMORI2_17590).
Step 2: L-Glutamyl-tRNA(Glu) => (S)-4-Amino-5-oxopentanoate. L-Glutamyl-tRNA(Glu) + NADPH + H+ <=> (S)-4-Amino-5-oxopentanoate + tRNA(Glu) + NADP+ (R04109, EC 1.2.1.70). Catalysed by glutamyl-tRNA reductase: hemA (LMORI2_21160).
Step 3: (S)-4-Amino-5-oxopentanoate => 5-Aminolevulinate. Reaction R02272.
Step 4: 5-Aminolevulinate => Porphobilinogen. 2 5-Aminolevulinate <=> Porphobilinogen + 2 H2O (R00036, EC 4.2.1.24). Catalysed by porphobilinogen synthase: hemB (LMORI2_01340).
Step 5: Porphobilinogen => Hydroxymethylbilane. 4 Porphobilinogen + H2O <=> Hydroxymethylbilane + 4 Ammonia (R00084, EC 2.5.1.61). Catalysed by hydroxymethylbilane synthase: hemC (LMORI2_19530).
Step 6: Hydroxymethylbilane => Uroporphyrinogen III. Reaction R03165.
Step 7: Uroporphyrinogen III => Coproporphyrinogen III. Uroporphyrinogen III <=> Coproporphyrinogen III + 4 CO2 (R03197, EC 4.1.1.37). Catalysed by uroporphyrinogen decarboxylase: hemE (LMORI2_22720).
Step 8: Coproporphyrinogen III => Protoporphyrinogen IX. Coproporphyrinogen III + Oxygen <=> Protoporphyrinogen IX + 2 CO2 + 2 H2O (R03220, EC 1.3.3.3). Catalysed by coproporphyrinogen III oxidase: hemF (LMORI2_12280). Alternatively: Coproporphyrinogen III + 2 S-Adenosyl-L-methionine <=> Protoporphyrinogen IX + 2 CO2 + 2 L-Methionine + 2 5'-Deoxyadenosine (R06895, EC 1.3.98.3). Catalysed by oxygen-independent coproporphyrinogen III oxidase: hemN (LMORI2_16560).
Step 9: Protoporphyrinogen IX => Protoporphyrin. Protoporphyrinogen IX + 3 Acceptor <=> Protoporphyrin + 3 Reduced acceptor (R12605, EC 1.3.99.-). Catalysed by protoporphyrinogen IX oxidase: LMORI2_01350.
Step 10: Protoporphyrin => Heme. Protoporphyrin + Fe2+ <=> Heme + 2 H+ (R00310, EC 4.98.1.1). Catalysed by protoporphyrin/coproporphyrin ferrochelatase: hemH (LMORI2_09280).

Riboflavin biosynthesis, plants and bacteria, GTP => riboflavin/FMN/FAD (module M00125, complete in this genome):
Step 1: GTP => 2,5-Diamino-6-(5-phospho-D-ribosylamino)pyrimidin-4(3H)-one. GTP + 4 H2O <=> Formate + 2,5-Diamino-6-(5-phospho-D-ribosylamino)pyrimidin-4(3H)-one + 2 Orthophosphate (R00425, EC 3.5.4.25). Catalysed by 3,4-dihydroxy 2-butanone 4-phosphate synthase / GTP cyclohydrolase II: ribB (LMORI2_08860).
Step 2: 2,5-Diamino-6-(5-phospho-D-ribosylamino)pyrimidin-4(3H)-one => 5-Amino-6-(5'-phosphoribosylamino)uracil. 2,5-Diamino-6-(5-phospho-D-ribosylamino)pyrimidin-4(3H)-one + H2O <=> 5-Amino-6-(5'-phosphoribosylamino)uracil + Ammonia (R03459, EC 3.5.4.26). Catalysed by diaminohydroxyphosphoribosylaminopyrimidine deaminase / 5-amino-6-(5-phosphoribosylamino)uracil reductase: ribD (LMORI2_08880).
Step 3: 5-Amino-6-(5'-phosphoribosylamino)uracil => 5-Amino-6-(5'-phospho-D-ribitylamino)uracil. 5-Amino-6-(5'-phospho-D-ribitylamino)uracil + NADP+ <=> 5-Amino-6-(5'-phosphoribosylamino)uracil + NADPH + H+ (R03458, EC 1.1.1.193). Catalysed by diaminohydroxyphosphoribosylaminopyrimidine deaminase / 5-amino-6-(5-phosphoribosylamino)uracil reductase: ribD.
Step 4: 5-Amino-6-(5'-phospho-D-ribitylamino)uracil => 5-Amino-6-(1-D-ribitylamino)uracil. 5-Amino-6-(5'-phospho-D-ribitylamino)uracil + H2O <=> 5-Amino-6-(1-D-ribitylamino)uracil + Orthophosphate (R07280, EC 3.1.3.104). Catalysed by FMN hydrolase / 5-amino-6-(5-phospho-D-ribitylamino)uracil phosphatase: LMORI2_09290.
Step 5: New starting compound: D-Ribulose 5-phosphate => L-3,4-Dihydroxybutan-2-one 4-phosphate. D-Ribulose 5-phosphate <=> L-3,4-Dihydroxybutan-2-one 4-phosphate + Formate (R07281, EC 4.1.99.12). Catalysed by 3,4-dihydroxy 2-butanone 4-phosphate synthase / GTP cyclohydrolase II: ribB.
Step 6: 5-Amino-6-(1-D-ribitylamino)uracil + L-3,4-Dihydroxybutan-2-one 4-phosphate => 6,7-Dimethyl-8-(D-ribityl)lumazine. 5-Amino-6-(1-D-ribitylamino)uracil + L-3,4-Dihydroxybutan-2-one 4-phosphate <=> 6,7-Dimethyl-8-(D-ribityl)lumazine + 2 H2O + Orthophosphate (R04457, EC 2.5.1.78). Catalysed by 6,7-dimethyl-8-ribityllumazine synthase: ribH (LMORI2_08850).
Step 7: 6,7-Dimethyl-8-(D-ribityl)lumazine => Riboflavin. 2 6,7-Dimethyl-8-(D-ribityl)lumazine <=> Riboflavin + 5-Amino-6-(1-D-ribitylamino)uracil (R00066, EC 2.5.1.9). Catalysed by riboflavin synthase: ribE (LMORI2_08870).
Step 8: Riboflavin => FMN. Reaction R00549.
Step 9: FMN => FAD. Reaction R00161.

Pyrimidine ribonucleotide biosynthesis, UMP => UDP/UTP,CDP/CTP (module M00052, complete in this genome):
Step 1: UMP <=> UDP. ATP + UMP <=> ADP + UDP (R00158, EC 2.7.4.22). Catalysed by uridylate kinase: pyrH (LMORI2_14690).
Step 2: UDP <=> UTP. ATP + UDP <=> ADP + UTP (R00156, EC 2.7.4.6). Catalysed by nucleoside-diphosphate kinase: ndk (LMORI2_13650).
Step 3: UTP => CTP. ATP + UTP + Ammonia <=> ADP + Orthophosphate + CTP (R00571, EC 6.3.4.2). Catalysed by CTP synthase: pyrG (LMORI2_14330). Alternatively: ATP + UTP + L-Glutamine + H2O <=> ADP + Orthophosphate + CTP + L-Glutamate (R00573, EC 6.3.4.2). Catalysed by CTP synthase: pyrG.
Step 4: CTP <=> CDP. ATP + CDP <=> ADP + CTP (R00570, EC 2.7.4.6). Catalysed by nucleoside-diphosphate kinase: ndk.

Adenine ribonucleotide biosynthesis, IMP => ADP,ATP (module M00049, complete in this genome):
Step 1: IMP => N6-(1,2-Dicarboxyethyl)-AMP. GTP + IMP + L-Aspartate <=> GDP + Orthophosphate + N6-(1,2-Dicarboxyethyl)-AMP (R01135, EC 6.3.4.4). Catalysed by adenylosuccinate synthase: purA (LMORI2_13500).
Step 2: N6-(1,2-Dicarboxyethyl)-AMP => AMP. N6-(1,2-Dicarboxyethyl)-AMP <=> Fumarate + AMP (R01083, EC 4.3.2.2). Catalysed by adenylosuccinate lyase: purB (LMORI2_24160).
Step 3: AMP => ADP. ATP + AMP <=> 2 ADP (R00127, EC 2.7.4.3). Catalysed by adenylate kinase: adK (LMORI2_11840).
Step 4: ADP => ATP. ATP + NDP <=> ADP + Nucleoside triphosphate (R00331, EC 2.7.4.6). Catalysed by nucleoside-diphosphate kinase: ndk.

Lipoic acid biosynthesis, plants and bacteria, octanoyl-ACP => dihydrolipoyl-E2/H (module M00881, complete in this genome):
Step 1: Octanoyl-[acp] => [Lipoyl-carrier protein E2]-N6-octanoyl-L-lysine. Octanoyl-[acp] + Lipoyl-carrier protein E2 <=> [Lipoyl-carrier protein E2]-N6-octanoyl-L-lysine + Acyl-carrier protein (R12427, EC 2.3.1.181). Catalysed by lipoyl(octanoyl) transferase: lipB (LMORI2_01630).
Step 2: [Lipoyl-carrier protein E2]-N6-octanoyl-L-lysine => Enzyme N6-(dihydrolipoyl)lysine. [Lipoyl-carrier protein E2]-N6-octanoyl-L-lysine + [Fe-S] cluster scaffold protein carrying a [4Fe-4S]2+ cluster + 2 S-Adenosyl-L-methionine + 2 Reduced [2Fe-2S] ferredoxin + 8 H+ <=> Enzyme N6-(dihydrolipoyl)lysine + [Fe-S] cluster scaffold protein + 2 Hydrogen sulfide + 4 Fe2+ + 2 L-Methionine + 2 5'-Deoxyadenosine + 2 Oxidized [2Fe-2S] ferredoxin (R12423, EC 2.8.1.8). Catalysed by lipoyl synthase: lipA (LMORI2_01620).
Step 3: From the substrate of step 1: Octanoyl-[acp] => [Glycine cleavage system H]-N6-octanoyl-L-lysine. Octanoyl-[acp] + Glycine cleavage system H <=> [Glycine cleavage system H]-N6-octanoyl-L-lysine + Acyl-carrier protein (R12428, EC 2.3.1.181). Catalysed by lipoyl(octanoyl) transferase: lipB.
Step 4: [Glycine cleavage system H]-N6-octanoyl-L-lysine => Dihydrolipoylprotein. [Glycine cleavage system H]-N6-octanoyl-L-lysine + [Fe-S] cluster scaffold protein carrying a [4Fe-4S]2+ cluster + 2 S-Adenosyl-L-methionine + 2 Reduced [2Fe-2S] ferredoxin + 8 H+ <=> Dihydrolipoylprotein + [Fe-S] cluster scaffold protein + 2 Hydrogen sulfide + 4 Fe2+ + 2 L-Methionine + 2 5'-Deoxyadenosine + 2 Oxidized [2Fe-2S] ferredoxin (R12424, EC 2.8.1.8). Catalysed by lipoyl synthase: lipA.

Coenzyme A biosynthesis, pantothenate => CoA (module M00120, complete in this genome):
Step 1: Pantothenate => D-4'-Phosphopantothenate. ATP + Pantothenate <=> ADP + D-4'-Phosphopantothenate (R03018, EC 2.7.1.33). Catalysed by type III pantothenate kinase: coaX (LMORI2_02520).
Step 2: D-4'-Phosphopantothenate => (R)-4'-Phosphopantothenoyl-L-cysteine. Reaction R04230 or R04231.
Step 3: (R)-4'-Phosphopantothenoyl-L-cysteine => Pantetheine 4'-phosphate. Reaction R03269.
Step 4: Pantetheine 4'-phosphate => Dephospho-CoA. ATP + Pantetheine 4'-phosphate <=> Diphosphate + Dephospho-CoA (R03035, EC 2.7.7.3). Catalysed by pantetheine-phosphate adenylyltransferase: coaD (LMORI2_06540).
Step 5: Dephospho-CoA => CoA. ATP + Dephospho-CoA <=> ADP + CoA (R00130, EC 2.7.1.24). Catalysed by dephospho-CoA kinase: coaE (LMORI2_21360).

Glutathione biosynthesis, glutamate => glutathione (module M00118, complete in this genome):
Step 1: L-Glutamate => gamma-L-Glutamyl-L-cysteine. ATP + L-Glutamate + L-Cysteine <=> ADP + Orthophosphate + gamma-L-Glutamyl-L-cysteine (R00894, EC 6.3.2.2). Catalysed by glutamate---cysteine ligase: gshA (LMORI2_23460).
Step 2: gamma-L-Glutamyl-L-cysteine => Glutathione. ATP + gamma-L-Glutamyl-L-cysteine + Glycine <=> ADP + Orthophosphate + Glutathione (R00497, EC 6.3.2.3). Catalysed by glutathione synthase: gshB (LMORI2_23440).

Pimeloyl-ACP biosynthesis, BioC-BioH pathway, malonyl-ACP => pimeloyl-ACP (module M00572, partly present):
Step 1: Malonyl-[acyl-carrier protein] => Malonyl-[acp] methyl ester. S-Adenosyl-L-methionine + Malonyl-[acyl-carrier protein] <=> S-Adenosyl-L-homocysteine + Malonyl-[acp] methyl ester (R09543, EC 2.1.1.197). Catalysed by malonyl-CoA O-methyltransferase: bioC (LMORI2_06380).
Step 2: Malonyl-[acp] methyl ester => 3-Ketoglutaryl-[acp] methyl ester. Malonyl-[acp] methyl ester + Malonyl-[acyl-carrier protein] <=> 3-Ketoglutaryl-[acp] methyl ester + CO2 + Acyl-carrier protein (R10115, EC 2.3.1.179). Catalysed by 3-oxoacyl-[acyl-carrier-protein] synthase II: fabF (LMORI2_19350).
Step 3: 3-Ketoglutaryl-[acp] methyl ester => 3-Hydroxyglutaryl-[acp] methyl ester. 3-Ketoglutaryl-[acp] methyl ester + NADPH + H+ <=> 3-Hydroxyglutaryl-[acp] methyl ester + NADP+ (R10116, EC 1.1.1.100). Catalysed by 3-oxoacyl-[acyl-carrier protein] reductase: LMORI2_20090.
Step 4: 3-Hydroxyglutaryl-[acp] methyl ester => Enoylglutaryl-[acp] methyl ester. Reaction R10117.
Step 5: Enoylglutaryl-[acp] methyl ester => Glutaryl-[acp] methyl ester. Enoylglutaryl-[acp] methyl ester + NADPH + H+ <=> Glutaryl-[acp] methyl ester + NADP+ (R10118, EC 1.3.1.10). Catalysed by enoyl-[acyl-carrier protein] reductase I: fabI_1 (LMORI2_05440), fabI_2 (LMORI2_11510).
Step 6: Glutaryl-[acp] methyl ester => 3-Ketopimeloyl-[acp] methyl ester. Glutaryl-[acp] methyl ester + Malonyl-[acyl-carrier protein] <=> 3-Ketopimeloyl-[acp] methyl ester + CO2 + Acyl-carrier protein (R10119, EC 2.3.1.179). Catalysed by 3-oxoacyl-[acyl-carrier-protein] synthase II: fabF.
Step 7: 3-Ketopimeloyl-[acp] methyl ester => 3-Hydroxypimeloyl-[acp] methyl ester. 3-Ketopimeloyl-[acp] methyl ester + NADPH + H+ <=> 3-Hydroxypimeloyl-[acp] methyl ester + NADP+ (R10120, EC 1.1.1.100). Catalysed by 3-oxoacyl-[acyl-carrier protein] reductase: LMORI2_20090.
Step 8: 3-Hydroxypimeloyl-[acp] methyl ester => Enoylpimeloyl-[acp] methyl ester. Reaction R10121.
Step 9: Enoylpimeloyl-[acp] methyl ester => Pimeloyl-[acyl-carrier protein] methyl ester. Enoylpimeloyl-[acp] methyl ester + NADPH + H+ <=> Pimeloyl-[acyl-carrier protein] methyl ester + NADP+ (R10122, EC 1.3.1.10). Catalysed by enoyl-[acyl-carrier protein] reductase I: fabI_1, fabI_2.
Step 10: Pimeloyl-[acyl-carrier protein] methyl ester => Pimeloyl-[acyl-carrier protein]. Reaction R09725.

De novo pyrimidine biosynthesis, glutamine (+ PRPP) => UMP (module M00051, partly present):
Step 1: L-Glutamine => Carbamoyl phosphate. 2 ATP + L-Glutamine + HCO3- + H2O <=> 2 ADP + Orthophosphate + L-Glutamate + Carbamoyl phosphate (R00575, EC 6.3.5.5). Catalysed by carbamoyl-phosphate synthase large subunit: carB (LMORI2_14550); carbamoyl-phosphate synthase small subunit: carA (LMORI2_14560).
Step 2: Carbamoyl phosphate => N-Carbamoyl-L-aspartate. Carbamoyl phosphate + L-Aspartate <=> Orthophosphate + N-Carbamoyl-L-aspartate (R01397, EC 2.1.3.2). Catalysed by aspartate carbamoyltransferase catalytic subunit: pyrB (LMORI2_05770).
Step 3: N-Carbamoyl-L-aspartate => (S)-Dihydroorotate. (S)-Dihydroorotate + H2O <=> N-Carbamoyl-L-aspartate (R01993, EC 3.5.2.3). Catalysed by dihydroorotase: pyrC (LMORI2_04070), pyrX (LMORI2_05780).
Step 4: (S)-Dihydroorotate => Orotate. (S)-Dihydroorotate + Quinone <=> Orotate + Hydroquinone (R01868, EC 1.3.5.2). Catalysed by dihydroorotate dehydrogenase: pyrD (LMORI2_14090).
Step 5: Orotate + 5-Phospho-alpha-D-ribose 1-diphosphate => Orotidine 5'-phosphate. Orotidine 5'-phosphate + Diphosphate <=> Orotate + 5-Phospho-alpha-D-ribose 1-diphosphate (R01870, EC 2.4.2.10). Catalysed by orotate phosphoribosyltransferase: pyrE (LMORI2_01160).
Step 6: Orotidine 5'-phosphate => UMP. Orotidine 5'-phosphate <=> UMP + CO2 (R00965, EC 4.1.1.23). Catalysed by orotidine-5'-phosphate decarboxylase: pyrF (LMORI2_23710).

Tetrahydrofolate biosynthesis, mediated by ribA and trpF, GTP => THF (module M00840, partly present):
Step 1: GTP => 2,5-Diamino-6-(5-phospho-D-ribosylamino)pyrimidin-4(3H)-one. Reaction R00425 (ribB), as in step 1 of module M00125.
Step 2: 2,5-Diamino-6-(5-phospho-D-ribosylamino)pyrimidin-4(3H)-one => Dihydroneopterin phosphate. Reaction R11072.
Step 3: Dihydroneopterin phosphate => 7,8-Dihydroneopterin. Reaction R04621.
Step 4: 7,8-Dihydroneopterin => 6-(Hydroxymethyl)-7,8-dihydropterin. 7,8-Dihydroneopterin <=> Glycolaldehyde + 6-(Hydroxymethyl)-7,8-dihydropterin (R03504, EC 4.1.2.25). Catalysed by 7,8-dihydroneopterin aldolase/epimerase/oxygenase: folB_1 (LMORI2_03020), folB_2 (LMORI2_03030).
Step 5: 6-(Hydroxymethyl)-7,8-dihydropterin => 6-Hydroxymethyl-7,8-dihydropterin diphosphate. ATP + 6-(Hydroxymethyl)-7,8-dihydropterin <=> AMP + 6-Hydroxymethyl-7,8-dihydropterin diphosphate (R03503, EC 2.7.6.3). Catalysed by 2-amino-4-hydroxy-6-hydroxymethyldihydropteridine diphosphokinase: folK (LMORI2_07190).
Step 6: From the product of step 4: 6-(Hydroxymethyl)-7,8-dihydropterin => Dihydropteroate. 6-(Hydroxymethyl)-7,8-dihydropterin + 4-Aminobenzoate <=> Dihydropteroate + H2O (R03066, EC 2.5.1.15). Catalysed by dihydropteroate synthase: folP (LMORI2_14490).
Step 7: From the product of step 5: 6-Hydroxymethyl-7,8-dihydropterin diphosphate => Dihydropteroate. 6-Hydroxymethyl-7,8-dihydropterin diphosphate + 4-Aminobenzoate <=> Diphosphate + Dihydropteroate (R03067, EC 2.5.1.15). Catalysed by dihydropteroate synthase: folP.
Step 8: Dihydropteroate => Dihydrofolate. Reaction R02237.
Step 9: Dihydrofolate <=> Tetrahydrofolate. Tetrahydrofolate + NAD+ <=> Dihydrofolate + NADH + H+ (R00936, EC 1.5.1.3). Catalysed by dihydrofolate reductase: folA (LMORI2_08660). Alternatively: Tetrahydrofolate + NADP+ <=> Dihydrofolate + NADPH + H+ (R00939, EC 1.5.1.3). Catalysed by dihydrofolate reductase: folA.

Pyridoxal phosphate biosynthesis, erythrose-4P => pyridoxal-P (module M00124, partly present):
Step 1: D-Erythrose 4-phosphate <=> 4-Phospho-D-erythronate. Reaction R01825.
Step 2: 4-Phospho-D-erythronate <=> 2-Oxo-3-hydroxy-4-phosphobutanoate. Reaction R04210.
Step 3: 2-Oxo-3-hydroxy-4-phosphobutanoate <=> O-Phospho-4-hydroxy-L-threonine. O-Phospho-4-hydroxy-L-threonine + 2-Oxoglutarate <=> 2-Oxo-3-hydroxy-4-phosphobutanoate + L-Glutamate (R05085, EC 2.6.1.52). Catalysed by phosphoserine aminotransferase: serC-1 (LMORI2_08140).
Step 4: O-Phospho-4-hydroxy-L-threonine => 2-Amino-3-oxo-4-phosphonooxybutyrate. O-Phospho-4-hydroxy-L-threonine + NAD+ <=> 2-Amino-3-oxo-4-phosphonooxybutyrate + NADH + H+ (R05681, EC 1.1.1.262). Catalysed by 4-hydroxythreonine-4-phosphate dehydrogenase: pdxA (LMORI2_21500).
Step 5: 2-Amino-3-oxo-4-phosphonooxybutyrate => 3-Amino-2-oxopropyl phosphate. 2-Amino-3-oxo-4-phosphonooxybutyrate <=> 3-Amino-2-oxopropyl phosphate + CO2 (R07406, EC 1.1.1.262). Catalysed by 4-hydroxythreonine-4-phosphate dehydrogenase: pdxA.
Step 6: 3-Amino-2-oxopropyl phosphate => Pyridoxine phosphate. 3-Amino-2-oxopropyl phosphate + 1-Deoxy-D-xylulose 5-phosphate <=> Pyridoxine phosphate + Orthophosphate + 2 H2O (R05838, EC 2.6.99.2). Catalysed by pyridoxine 5-phosphate synthase: pdxJ (LMORI2_19270).
Step 7: Pyridoxine phosphate => Pyridoxal phosphate. Pyridoxine phosphate + Oxygen <=> Hydrogen peroxide + Pyridoxal phosphate (R00278, EC 1.4.3.5). Catalysed by pyridoxamine 5'-phosphate oxidase: pdxH (LMORI2_17410).

Pantothenate biosynthesis, valine/L-aspartate => pantothenate (module M00119, partly present):
Step 1: L-Valine <=> 3-Methyl-2-oxobutanoic acid. L-Valine + 2-Oxoglutarate <=> 3-Methyl-2-oxobutanoic acid + L-Glutamate (R01214, EC 2.6.1.42). Catalysed by branched-chain amino acid aminotransferase: ilvE (LMORI2_00690).
Step 2: 3-Methyl-2-oxobutanoic acid => 2-Dehydropantoate. 5,10-Methylenetetrahydrofolate + 3-Methyl-2-oxobutanoic acid + H2O <=> Tetrahydrofolate + 2-Dehydropantoate (R01226, EC 2.1.2.11). Catalysed by 3-methyl-2-oxobutanoate hydroxymethyltransferase: panB (LMORI2_20760).
Step 3: 2-Dehydropantoate => (R)-Pantoate. Reaction R02472.
Step 4: New starting compound: L-Aspartate => beta-Alanine. L-Aspartate <=> beta-Alanine + CO2 (R00489, EC 4.1.1.11). Catalysed by aspartate 1-decarboxylase: panD (LMORI2_00840).
Step 5: (R)-Pantoate + beta-Alanine => Pantothenate. ATP + (R)-Pantoate + beta-Alanine <=> AMP + Diphosphate + Pantothenate (R02473, EC 6.3.2.1). Catalysed by pantoate--beta-alanine ligase: panC (LMORI2_20770).

Molybdenum cofactor biosynthesis, GTP => molybdenum cofactor (module M00880, partly present):
Step 1: GTP => (8S)-3',8-Cyclo-7,8-dihydroguanosine 5'-triphosphate. GTP + S-Adenosyl-L-methionine + Reduced acceptor <=> (8S)-3',8-Cyclo-7,8-dihydroguanosine 5'-triphosphate + 5'-Deoxyadenosine + L-Methionine + Acceptor (R09394, EC 4.1.99.22). Catalysed by GTP 3',8-cyclase: moaA (LMORI2_11270).
Step 2: (8S)-3',8-Cyclo-7,8-dihydroguanosine 5'-triphosphate => Precursor Z. (8S)-3',8-Cyclo-7,8-dihydroguanosine 5'-triphosphate + H2O <=> Precursor Z + Diphosphate (R11372, EC 4.6.1.17). Catalysed by cyclic pyranopterin monophosphate synthase: moaC (LMORI2_24210).
Step 3: Precursor Z => Molybdopterin. Precursor Z + 2 Thiocarboxy-[sulfur-carrier protein] <=> Molybdopterin + 2 Sulfur-carrier protein (R09395, EC 2.8.1.12). Catalysed by molybdopterin synthase catalytic subunit: moaE (LMORI2_15570).
Step 4: Molybdopterin => Adenylated molybdopterin. ATP + Molybdopterin <=> Diphosphate + Adenylated molybdopterin (R09726, EC 2.7.7.75). Catalysed by molybdopterin adenylyltransferase: mogA (LMORI2_17120).
Step 5: Adenylated molybdopterin => Molybdoenzyme molybdenum cofactor. Reaction R09735.

C1-unit interconversion, prokaryotes (module M00140, partly present):
Step 1: Tetrahydrofolate => 5,10-Methylenetetrahydrofolate. 5,10-Methylenetetrahydrofolate + Glycine + H2O <=> Tetrahydrofolate + L-Serine (R00945, EC 2.1.2.1). Catalysed by glycine hydroxymethyltransferase: glyA (LMORI2_08950).
Step 2: 5,10-Methylenetetrahydrofolate <=> 5,10-Methenyltetrahydrofolate. 5,10-Methylenetetrahydrofolate + NADP+ <=> 5,10-Methenyltetrahydrofolate + NADPH (R01220, EC 1.5.1.5). Catalysed by methylenetetrahydrofolate dehydrogenase (NADP+) / methenyltetrahydrofolate cyclohydrolase: folD (LMORI2_14050).
Step 3: 5,10-Methenyltetrahydrofolate <=> 10-Formyltetrahydrofolate. 5,10-Methenyltetrahydrofolate + H2O <=> 10-Formyltetrahydrofolate + H+ (R01655, EC 3.5.4.9). Catalysed by methylenetetrahydrofolate dehydrogenase (NADP+) / methenyltetrahydrofolate cyclohydrolase: folD.
Step 4: 10-Formyltetrahydrofolate => Tetrahydrofolate. Reaction R00943.

Further reactions:
- Uroporphyrinogen III => Precorrin 2. 2 S-Adenosyl-L-methionine + Uroporphyrinogen III <=> 2 S-Adenosyl-L-homocysteine + Precorrin 2 (R03194, EC 2.1.1.107). Catalysed by uroporphyrin-III C-methyltransferase: cobA (LMORI2_17060).
- Thiamin monophosphate => Thiamin diphosphate. ATP + Thiamin monophosphate <=> ADP + Thiamin diphosphate (R00617, EC 2.7.4.16). Catalysed by thiamine-monophosphate kinase: thiL (LMORI2_23240).
- 4-Hydroxybenzoate + all-trans-Polyprenyl diphosphate => 4-Hydroxy-3-polyprenylbenzoate. all-trans-Polyprenyl diphosphate + 4-Hydroxybenzoate <=> 4-Hydroxy-3-polyprenylbenzoate + Diphosphate (R05000, EC 2.5.1.39). Catalysed by 4-hydroxybenzoate polyprenyltransferase: ubiA (LMORI2_02050).
- 2-Polyprenyl-6-hydroxyphenol => 2-Polyprenyl-6-methoxyphenol. 2-Polyprenyl-6-hydroxyphenol + S-Adenosyl-L-methionine <=> 2-Polyprenyl-6-methoxyphenol + S-Adenosyl-L-homocysteine (R08769, EC 2.1.1.222). Catalysed by 2-polyprenyl-6-hydroxyphenyl methylase / 3-demethylubiquinone-9 3-methyltransferase: ubiG (LMORI2_08170).
- 3-Demethylubiquinol => Ubiquinol. S-Adenosyl-L-methionine + 3-Demethylubiquinol <=> S-Adenosyl-L-homocysteine + Ubiquinol (R12657, EC 2.1.1.64). Catalysed by 2-polyprenyl-6-hydroxyphenyl methylase / 3-demethylubiquinone-9 3-methyltransferase: ubiG.
- Adenosyl cobyrinate a,c diamide => Adenosyl cobyrinate hexaamide. Adenosyl cobyrinate a,c diamide + 4 L-Glutamine + 4 ATP + 4 H2O <=> Adenosyl cobyrinate hexaamide + 4 L-Glutamate + 4 Orthophosphate + 4 ADP (R05225, EC 6.3.5.10). Catalysed by adenosylcobyric acid synthase: cobQ (LMORI2_16460).
- Adenosyl cobyrinate hexaamide => Adenosyl cobinamide. ATP + Adenosyl cobyrinate hexaamide + (R)-1-Aminopropan-2-ol <=> ADP + Orthophosphate + Adenosyl cobinamide (R07302, EC 6.3.1.10). Catalysed by adenosylcobinamide-phosphate synthase: cobD (LMORI2_07290).
- Adenosyl cobyrinate hexaamide => Adenosyl cobinamide phosphate. Adenosyl cobyrinate hexaamide + D-1-Aminopropan-2-ol O-phosphate + ATP <=> Adenosyl cobinamide phosphate + ADP + Orthophosphate (R06529, EC 6.3.1.10). Catalysed by adenosylcobinamide-phosphate synthase: cobD.
- Coproporphyrin III => Fe-coproporphyrin III. Fe-coproporphyrin III + 2 H+ <=> Coproporphyrin III + Fe2+ (R11329, EC 4.99.1.9). Catalysed by protoporphyrin/coproporphyrin ferrochelatase: hemH.
- Nicotinate D-ribonucleotide => Deamino-NAD+. ATP + Nicotinate D-ribonucleotide <=> Diphosphate + Deamino-NAD+ (R03005, EC 2.7.7.18). Catalysed by nicotinate-nucleotide adenylyltransferase: nadD (LMORI2_12290).
- Deamino-NAD+ => NAD+. ATP + Deamino-NAD+ + L-Glutamine + H2O <=> AMP + Diphosphate + NAD+ + L-Glutamate (R00257, EC 6.3.5.1). Catalysed by NAD+ synthase (glutamine-hydrolysing): nadE (LMORI2_11310).
- D-Glucose 1-phosphate => UDP-glucose. UTP + D-Glucose 1-phosphate <=> Diphosphate + UDP-glucose (R00289, EC 2.7.7.9). Catalysed by UTP--glucose-1-phosphate uridylyltransferase: galU-1 (LMORI2_19690).
- Heme => Heme O. Heme + H2O + trans,trans-Farnesyl diphosphate <=> Heme O + Diphosphate (R07411, EC 2.5.1.141). Catalysed by heme o synthase: ctaB (LMORI2_11140).
- GTP => 7,8-Dihydroneopterin 3'-triphosphate. GTP + H2O <=> 7,8-Dihydroneopterin 3'-triphosphate + Formate (R00424, EC 3.5.4.16). Catalysed by GTP cyclohydrolase IA: folE (LMORI2_20970).
- NAD+ => NADP+. ATP + NAD+ <=> ADP + NADP+ (R00104, EC 2.7.1.23). Catalysed by NAD+ kinase: nadK (LMORI2_06680).
- Dihydrofolate <=> Folate. Dihydrofolate + NAD+ <=> Folate + NADH + H+ (R02235, EC 1.5.1.3). Catalysed by dihydrofolate reductase: folA.
- Folate => Tetrahydrofolate. Tetrahydrofolate + 2 NAD+ <=> Folate + 2 NADH + 2 H+ (R00937, EC 1.5.1.3). Catalysed by dihydrofolate reductase: folA.
- Folate => Tetrahydrofolate. Tetrahydrofolate + 2 NADP+ <=> Folate + 2 NADPH + 2 H+ (R00940, EC 1.5.1.3). Catalysed by dihydrofolate reductase: folA.
- Dihydrofolate <=> Folate. Dihydrofolate + NADP+ <=> Folate + NADPH + H+ (R02236, EC 1.5.1.3). Catalysed by dihydrofolate reductase: folA.
- UDP-glucuronate <=> UDP-D-galacturonate (R01385, EC 5.1.3.6). Catalysed by UDP-glucuronate 4-epimerase: uge (LMORI2_10680).
- L-Methionine => S-Adenosyl-L-methionine. Orthophosphate + Diphosphate + S-Adenosyl-L-methionine <=> ATP + L-Methionine + H2O (R00177, EC 2.5.1.6). Catalysed by S-adenosylmethionine synthetase: metK (LMORI2_22010).
- Nicotinate => Nicotinate D-ribonucleotide. Nicotinate D-ribonucleotide + Diphosphate + ADP + Orthophosphate <=> Nicotinate + 5-Phospho-alpha-D-ribose 1-diphosphate + ATP + H2O + H+ (R01724, EC 6.3.4.21). Catalysed by nicotinate phosphoribosyltransferase: pncB (LMORI2_14930).
- L-Cysteine => [Enzyme]-S-sulfanylcysteine. [Enzyme]-cysteine + L-Cysteine <=> [Enzyme]-S-sulfanylcysteine + L-Alanine (R07460, EC 2.8.1.7). Catalysed by cysteine desulfurase: iscS (LMORI2_15100).
- 7,8-Dihydrobiopterin => Tetrahydrobiopterin. Tetrahydrobiopterin + NADP+ <=> 7,8-Dihydrobiopterin + NADPH + H+ (R11765, EC 1.5.1.3). Catalysed by dihydrofolate reductase: folA.

Modules complete in this genome:
- Riboflavin biosynthesis, plants and bacteria, GTP => riboflavin/FMN/FAD (M00125)
- Adenine ribonucleotide biosynthesis, IMP => ADP,ATP (M00049)
- Pyrimidine ribonucleotide biosynthesis, UMP => UDP/UTP,CDP/CTP (M00052)
- Glutathione biosynthesis, glutamate => glutathione (M00118)
- Coenzyme A biosynthesis, pantothenate => CoA (M00120)
- Heme biosynthesis, plants and bacteria, glutamate => heme (M00121)
- Lipoic acid biosynthesis, plants and bacteria, octanoyl-ACP => dihydrolipoyl-E2/H (M00881)
